# Sulfur cycle - Lelliottia jeotgali
KEGG pathway lef01320
Organism: Lelliottia jeotgali (Prokaryotes > Bacteria > Enterobacteria > Lelliottia)
Genes are placed on KEGG's reference pathway by orthology. The organism may not use every step.
Class: Pathway map

Assimilatory sulfate reduction, sulfate => H2S (module M00176, complete in this genome)
Step 1: Sulfate => Adenylyl sulfate. ATP + Sulfate <=> Diphosphate + Adenylyl sulfate (R00529, EC 2.7.7.4). Catalysed by sulfate adenylyltransferase subunit 1: LJPFL01_3271; sulfate adenylyltransferase subunit 2: LJPFL01_3272.
Step 2: Adenylyl sulfate => 3'-Phosphoadenylyl sulfate. ATP + Adenylyl sulfate <=> ADP + 3'-Phosphoadenylyl sulfate (R00509, EC 2.7.1.25). Catalysed by adenylylsulfate kinase: LJPFL01_3270.
Step 3: 3'-Phosphoadenylyl sulfate => Sulfite. Thioredoxin + 3'-Phosphoadenylyl sulfate <=> Thioredoxin disulfide + Sulfite + Adenosine 3',5'-bisphosphate (R02021, EC 1.8.4.8). Catalysed by phosphoadenosine phosphosulfate reductase: LJPFL01_3275.
Step 4: Sulfite => Hydrogen sulfide. Hydrogen sulfide + 3 NADP+ + 3 H2O <=> Sulfite + 3 NADPH + 3 H+ (R00858, EC 1.8.1.2). Catalysed by sulfite reductase (NADPH) flavoprotein alpha-component: LJPFL01_3277; sulfite reductase (NADPH) hemoprotein beta-component: LJPFL01_3276.

Further reactions
- Hydrogen sulfide => L-Cysteine. O-Acetyl-L-serine + Hydrogen sulfide <=> L-Cysteine + Acetate (R00897, EC 2.5.1.47). Catalysed by cysteine synthase: LJPFL01_0999, LJPFL01_2984.

Modules complete in this genome
- Cysteine biosynthesis, serine => cysteine (M00021)
- Assimilatory sulfate reduction, sulfate => H2S (M00176)
